29388.310 (emmamglass/ProbioticsAndWomensHealth): D-Alanine metabolism
Organism: Staphylococcus capitis
4 reactions and 6 genes.
The model file names no subsystems; reactions are grouped by the subsystem or pathway that their identifiers have in BiGG, VMH, KEGG or MetaCyc, so a group may be only a fragment of its pathway.
Identifiers like scap:AYP1020_1263 are KEGG genes, often of other species, which seem to stand in for this genome's matching genes.

1. ALAR (rxn38030_c), EC 5.1.1.1
   L-Alanine <=> D-Alanine  (cytosol)
   Genes: scap:AYP1020_1263 or scap:AYP1020_0707

2. D-Alanine Aminotransferase (rxn27774_c), EC 2.6.1.21
   D-Alanine + 2-Oxoglutarate <=> D-Glutamate + Pyruvate  (cytosol)
   Genes: scap:AYP1020_1030

3. D-Alanine:poly(ribitol phosphate) ligase (AMP-forming) (rxn06227_c), EC 6.1.1.13
   (Ribitol phosphate)n + ATP + D-Alanine <=> O-D-Alanyl-poly(ribitol phosphate) + PPi + AMP + H+  (cytosol)
   Genes: scap:AYP1020_0202 or sdo:SD1155_07020

4. ALAALAr (rxn38070_c), EC 6.3.2.4
   ATP + 2 D-Alanine => ADP + Phosphate + H+ + Ala-Ala  (cytosol)
   Genes: scap:AYP1020_1270